Lactobacillus aviarius strain UMNLAv97 (Tjmoutinho/Lactobacillus): Fatty acid biosynthesis
Organism: Ligilactobacillus aviarius
18 reactions and 5 genes.
The model file names no subsystems; reactions are grouped by the subsystem or pathway that their identifiers have in BiGG, VMH, KEGG or MetaCyc, so a group may be only a fragment of its pathway.

- NADH + 2 H+ + (2E)-Dodecenoyl-[acp] => NAD + Dodecanoyl-ACP in the cytosol. Dodecanoyl-[acyl-carrier protein]:malonyl-CoA C-acyltransferase(decarboxylating, oxoacyl- and enoyl-reducing) (EC 1.3.1.9, 2.3.1.86), encoded by 1606__SBML_DOT@SBML_DOT__peg_._26.
- Dodecanoyl-ACP + Malonyl-acyl-carrierprotein- => CO2 + 3-oxotetradecanoyl-acp + ACP in the cytosol. dodecanoyl-[acyl-carrier-protein]:malonyl-[acyl-carrier-protein] C-acyltransferase (decarboxylating) (EC 2.3.1.179, 2.3.1.180, 2.3.1.41), encoded by (1606__SBML_DOT@SBML_DOT__peg_._36 or 1606__SBML_DOT@SBML_DOT__peg_._750) and 1606__SBML_DOT@SBML_DOT__peg_._32.
- CoA + H+ + hexadecanoyl-acp <=> Palmitoyl-CoA + ACP in the cytosol. [Acyl-carrier-protein] acetyltransferase, encoded by 1606__SBML_DOT@SBML_DOT__peg_._34.
- H+ + Malonyl-CoA + ACP <=> CoA + Malonyl-acyl-carrierprotein- in the cytosol. Malonyl-CoA:[acyl-carrier-protein] S-malonyltransferase (EC 2.3.1.39, 2.3.1.85, 2.3.1.86), encoded by 1606__SBML_DOT@SBML_DOT__peg_._34.
- Butyryl-ACP + Malonyl-acyl-carrierprotein- => CO2 + 3-Oxohexanoyl-[acp] + ACP in the cytosol. butyryl-[acyl-carrier protein]:malonyl-[acyl-carrier-protein] C-acyltransferase (decarboxylating) (EC 2.3.1.179, 2.3.1.180, 2.3.1.41), encoded by (1606__SBML_DOT@SBML_DOT__peg_._36 or 1606__SBML_DOT@SBML_DOT__peg_._750) and 1606__SBML_DOT@SBML_DOT__peg_._32.
- Acetyl-CoA + ACP <=> CoA + Acetyl-ACP in the cytosol. acetyl-CoA:[acyl-carrier-protein] S-acetyltransferase (EC 2.3.1.179, 2.3.1.180, 2.3.1.38), encoded by (1606__SBML_DOT@SBML_DOT__peg_._36 or 1606__SBML_DOT@SBML_DOT__peg_._750) and 1606__SBML_DOT@SBML_DOT__peg_._32.
- Malonyl-acyl-carrierprotein- + Acetyl-ACP => CO2 + Acetoacetyl-ACP + ACP in the cytosol. Acyl-[acyl-carrier-protein]:malonyl-[acyl-carrier-protein] C-acyltransferase (decarboxylating) (EC 2.3.1.179, 2.3.1.180, 2.3.1.41), encoded by (1606__SBML_DOT@SBML_DOT__peg_._36 or 1606__SBML_DOT@SBML_DOT__peg_._750) and 1606__SBML_DOT@SBML_DOT__peg_._32.
- H+ + Hexanoyl-ACP + Malonyl-acyl-carrierprotein- => CO2 + 3-oxooctanoyl-acp + ACP in the cytosol. hexanoyl-[acyl-carrier protein]:malonyl-[acyl-carrier-protein] C-acyltransferase (decarboxylating) (EC 2.3.1.179, 2.3.1.180, 2.3.1.41), encoded by (1606__SBML_DOT@SBML_DOT__peg_._36 or 1606__SBML_DOT@SBML_DOT__peg_._750) and 1606__SBML_DOT@SBML_DOT__peg_._32.
- Decanoyl-ACP + Malonyl-acyl-carrierprotein- => CO2 + 3-oxododecanoyl-acp + ACP in the cytosol. Decanoyl-[acyl-carrier protein]:malonyl-[acyl-carrier-protein] C-acyltransferase (decarboxylating) (EC 2.3.1.179, 2.3.1.180, 2.3.1.41), encoded by (1606__SBML_DOT@SBML_DOT__peg_._36 or 1606__SBML_DOT@SBML_DOT__peg_._750) and 1606__SBML_DOT@SBML_DOT__peg_._32.
- Myristoyl-ACP + Malonyl-acyl-carrierprotein- => CO2 + 3-oxohexadecanoyl-acp + ACP in the cytosol. Tetradecanoyl-[acyl-carrier protein]:malonyl-[acyl-carrier-protein] C-acyltransferase (decarboxylating) (EC 2.3.1.179, 2.3.1.180, 2.3.1.41), encoded by (1606__SBML_DOT@SBML_DOT__peg_._36 or 1606__SBML_DOT@SBML_DOT__peg_._750) and 1606__SBML_DOT@SBML_DOT__peg_._32.
- Octanoyl-ACP + Malonyl-acyl-carrierprotein- => CO2 + 3-oxodecanoyl-acp + ACP in the cytosol. Octanoyl-[acyl-carrier protein]:malonyl-[acyl-carrier-protein] C-acyltransferase (decarboxylating) (EC 2.3.1.179, 2.3.1.180, 2.3.1.41), encoded by (1606__SBML_DOT@SBML_DOT__peg_._36 or 1606__SBML_DOT@SBML_DOT__peg_._750) and 1606__SBML_DOT@SBML_DOT__peg_._32.
- NADH + 2 H+ + (2E)-Decenoyl-[acp] => NAD + Decanoyl-ACP in the cytosol. Decanoyl-[acyl-carrier protein]:malonyl-CoA C-acyltransferase(decarboxylating, oxoacyl- and enoyl-reducing) (EC 1.3.1.9, 2.3.1.86), encoded by 1606__SBML_DOT@SBML_DOT__peg_._26.
- NADH + 2 H+ + But-2-enoyl-[acyl-carrier protein] => NAD + Butyryl-ACP in the cytosol. Butyryl-[acyl-carrier protein]:malonyl-CoA C-acyltransferase(decarboxylating, oxoacyl- and enoyl-reducing) (EC 1.3.1.9, 2.3.1.86), encoded by 1606__SBML_DOT@SBML_DOT__peg_._26.
- NADH + H+ + (2E)-Octadecenoyl-[acp] <=> NAD + Stearoyl-[acyl-carrier protein] in the cytosol. rxn07579 (EC 1.3.1.-, 1.3.1.9), encoded by 1606__SBML_DOT@SBML_DOT__peg_._26.
- NADH + H+ + (2E)-Octenoyl-[acp] => NAD + Octanoyl-ACP in the cytosol. Octanoyl-[acyl-carrier protein]:malonyl-CoA C-acyltransferase(decarboxylating, oxoacyl- and enoyl-reducing) (EC 1.3.1.9, 2.3.1.86), encoded by 1606__SBML_DOT@SBML_DOT__peg_._26.
- NADH + H+ + (2E)-Hexadecenoyl-[acp] => NAD + hexadecanoyl-acp in the cytosol. Hexadecanoyl-[acyl-carrier protein]:malonyl-CoA C-acyltransferase(decarboxylating, oxoacyl- and enoyl-reducing) (EC 1.3.1.9, 2.3.1.86), encoded by 1606__SBML_DOT@SBML_DOT__peg_._26.
- NADH + 2 H+ + (2E)-Tetradecenoyl-[acp] => NAD + Myristoyl-ACP in the cytosol. Tetradecanoyl-[acyl-carrier protein]:malonyl-CoA C-acyltransferase(decarboxylating, oxoacyl- and enoyl-reducing) (EC 1.3.1.9, 2.3.1.86), encoded by 1606__SBML_DOT@SBML_DOT__peg_._26.
- NADH + H+ + (2E)-Hexenoyl-[acp] => NAD + Hexanoyl-ACP in the cytosol. Hexanoyl-[acyl-carrier protein]:malonyl-CoA C-acyltransferase(decarboxylating, oxoacyl- and enoyl-reducing) (EC 1.3.1.9, 2.3.1.86), encoded by 1606__SBML_DOT@SBML_DOT__peg_._26.

Genes: 1606__SBML_DOT@SBML_DOT__peg_._36, 1606__SBML_DOT@SBML_DOT__peg_._750, 1606__SBML_DOT@SBML_DOT__peg_._32, 1606__SBML_DOT@SBML_DOT__peg_._26, 1606__SBML_DOT@SBML_DOT__peg_._34